A KEGG organism pathway
Organism: Pseudomonas entomophila (Prokaryotes > Bacteria > other Gammaproteobacteria > Pseudomonas) (part 8 of 10)
Projected from a reference pathway through KEGG orthologs, so not all of it need apply to this organism.

## Further reactions
Sinapyl alcohol <=> Syringyl lignin (R03919, EC 1.11.1.21). Catalysed by catalase-peroxidase: katG.
Itaconate <=> Itaconyl-CoA. ATP + Itaconate + CoA <=> ADP + Orthophosphate + Itaconyl-CoA (R02404, EC 6.2.1.5). Catalysed by succinyl-CoA synthetase alpha subunit: sucD; succinyl-CoA synthetase beta subunit: sucC.
GTP <=> GMP. GTP + H2O <=> GMP + Diphosphate (R00426, EC 3.6.1.9). Catalysed by nucleoside triphosphate diphosphatase: conserved hypothetical protein.
GTP <=> Guanosine 3'-diphosphate 5'-triphosphate. ATP + GTP <=> AMP + Guanosine 3'-diphosphate 5'-triphosphate (R00429, EC 2.7.6.5). Catalysed by GTP pyrophosphokinase: PSEEN1364; GTP diphosphokinase / guanosine-3',5'-bis(diphosphate) 3'-diphosphatase: spoT (PSEEN5447).
Guanosine 3'-diphosphate 5'-triphosphate <=> Guanosine 3',5'-bis(diphosphate). Guanosine 3'-diphosphate 5'-triphosphate + H2O <=> Guanosine 3',5'-bis(diphosphate) + Orthophosphate (R03409, EC 3.6.1.11, 3.6.1.40). Catalysed by exopolyphosphatase / guanosine-5'-triphosphate,3'-diphosphate pyrophosphatase: ppx (PSEEN5335).
Guanosine 3',5'-bis(diphosphate) <=> GDP. Guanosine 3',5'-bis(diphosphate) + H2O <=> GDP + Diphosphate (R00336, EC 3.1.7.2). Catalysed by GTP diphosphokinase / guanosine-3',5'-bis(diphosphate) 3'-diphosphatase: spoT.
GDP <=> GTP. GTP + Pyruvate <=> GDP + Phosphoenolpyruvate (R00430, EC 2.7.1.40). Catalysed by pyruvate kinase: pykA, pykF.
GTP <=> 3',5'-Cyclic GMP. GTP <=> 3',5'-Cyclic GMP + Diphosphate (R00434, EC 4.6.1.1). Catalysed by adenylate cyclase, class 1: cyaA (PSEEN5359).
Guanine <=> GMP. GMP + Diphosphate <=> Guanine + 5-Phospho-alpha-D-ribose 1-diphosphate (R01229, EC 2.4.2.22, 2.4.2.8). Catalysed by hypoxanthine phosphoribosyltransferase: PSEEN0889; xanthine phosphoribosyltransferase: xpt (PSEEN5411).
Xanthine <=> Xanthosine 5'-phosphate. Xanthosine 5'-phosphate + Diphosphate <=> Xanthine + 5-Phospho-alpha-D-ribose 1-diphosphate (R02142, EC 2.4.2.22, 2.4.2.8). Catalysed by hypoxanthine phosphoribosyltransferase: PSEEN0889; xanthine phosphoribosyltransferase: xpt.
Xanthosine 5'-phosphate <=> Xanthosine. Xanthosine 5'-phosphate + H2O <=> Xanthosine + Orthophosphate (R02719, EC 3.1.3.5). Catalysed by 5'-nucleotidase: PSEEN1936; 5'/3'-nucleotidase: surE.
Xanthosine <=> Xanthine. Xanthosine + Orthophosphate <=> Xanthine + alpha-D-Ribose 1-phosphate (R02297, EC 2.4.2.1). Catalysed by purine/pyrimidine-nucleoside phosphorylase: PSEEN1810.
dGTP <=> dGMP. dGTP + H2O <=> dGMP + Diphosphate (R01855, EC 3.6.1.-). Catalysed by XTP/dITP diphosphohydrolase: rdgB (PSEEN0312).
dGTP <=> Deoxyguanosine. dGTP + H2O <=> Deoxyguanosine + Triphosphate (R01856, EC 3.1.5.1). Catalysed by dGTPase: dgt (PSEEN3766).
Deoxyguanosine <=> dGMP. dGMP + H2O <=> Deoxyguanosine + Orthophosphate (R01968, EC 3.1.3.5). Catalysed by 5'-nucleotidase: PSEEN1936; 5'/3'-nucleotidase: surE.
Dihydrofolate <=> Folate. Dihydrofolate + NAD+ <=> Folate + NADH + H+ (R02235, EC 1.5.1.3). Catalysed by dihydrofolate reductase: folA.
Folate <=> Tetrahydrofolate. Tetrahydrofolate + 2 NAD+ <=> Folate + 2 NADH + 2 H+ (R00937, EC 1.5.1.3). Catalysed by dihydrofolate reductase: folA.
Tetrahydrofolate <=> 10-Formyltetrahydrofolate. 10-Formyltetrahydrofolate + H2O <=> Formate + Tetrahydrofolate (R00944, EC 3.5.1.10). Catalysed by formyltetrahydrofolate deformylase: PSEEN1152, purU-1 (PSEEN5157).
Folinic acid <=> 5,10-Methenyltetrahydrofolate. ATP + Folinic acid + H+ <=> ADP + Orthophosphate + 5,10-Methenyltetrahydrofolate (R02301, EC 6.3.3.2). Catalysed by 5-formyltetrahydrofolate cyclo-ligase: PSEEN5319.
Tetrahydrofolate <=> 10-Formyltetrahydrofolate. L-Methionyl-tRNA + 10-Formyltetrahydrofolate <=> Tetrahydrofolate + N-Formylmethionyl-tRNA (R03940, EC 2.1.2.9). Catalysed by methionyl-tRNA formyltransferase: fmt (PSEEN0024).
Tetrahydrofolate <=> 5,10-Methenyltetrahydrofolate. 5'-Phosphoribosylglycinamide + 5,10-Methenyltetrahydrofolate + H2O <=> 5'-Phosphoribosyl-N-formylglycinamide + Tetrahydrofolate (R04326, EC 2.1.2.2). Catalysed by phosphoribosylglycinamide formyltransferase 1: purN.
Folate <=> Tetrahydrofolate. Tetrahydrofolate + 2 NADP+ <=> Folate + 2 NADPH + 2 H+ (R00940, EC 1.5.1.3). Catalysed by dihydrofolate reductase: folA.
Dihydrofolate <=> Folate. Dihydrofolate + NADP+ <=> Folate + NADPH + H+ (R02236, EC 1.5.1.3). Catalysed by dihydrofolate reductase: folA.
L-Methionine <=> Methanethiol. O-Acetyl-L-homoserine + Methanethiol <=> L-Methionine + Acetate (R00651, EC 2.5.1.49). Catalysed by O-acetylhomoserine (thiol)-lyase: metY (PSEEN2118).
Thiosulfate <=> Sulfite. Thiosulfate + Cyanide ion <=> Sulfite + Thiocyanate (R01931, EC 2.8.1.1). Catalysed by thiosulfate/3-mercaptopyruvate sulfurtransferase: PSEEN0295, rhdA; thiosulfate sulfurtransferase: glpE (PSEEN0425).
P1,P4-Bis(5'-adenosyl)tetraphosphate <=> ADP. P1,P4-Bis(5'-adenosyl)tetraphosphate + H2O <=> 2 ADP (R00125, EC 3.6.1.41). Catalysed by bis(5'-nucleosyl)-tetraphosphatase (symmetrical): apaH (PSEEN0426).
AMP <=> Adenine. AMP + H2O <=> Adenine + D-Ribose 5-phosphate (R00182, EC 3.2.2.4). Catalysed by AMP nucleosidase: amn (PSEEN4799); pyrimidine/purine-5'-nucleotide nucleosidase: PSEEN2055.
Adenosine <=> Adenine. Adenosine + Orthophosphate <=> Adenine + alpha-D-Ribose 1-phosphate (R01561, EC 2.4.2.1). Catalysed by purine-nucleoside/S-methyl-5'-thioadenosine phosphorylase / adenosine deaminase: PSEEN4679; purine/pyrimidine-nucleoside phosphorylase: PSEEN1810.
AMP <=> Adenine. AMP + Diphosphate <=> Adenine + 5-Phospho-alpha-D-ribose 1-diphosphate (R00190, EC 2.4.2.7). Catalysed by adenine phosphoribosyltransferase: apt (PSEEN1791).
ATP <=> AMP. ATP + H2O <=> AMP + Diphosphate (R00087, EC 3.6.1.9). Catalysed by nucleoside triphosphate diphosphatase: conserved hypothetical protein.
ATP <=> 3',5'-Cyclic AMP. ATP <=> 3',5'-Cyclic AMP + Diphosphate (R00089, EC 4.6.1.1). Catalysed by adenylate cyclase, class 1: cyaA.
3',5'-Cyclic AMP <=> AMP. 3',5'-Cyclic AMP + H2O <=> AMP (R00191, EC 3.1.4.53). Catalysed by 3',5'-cyclic-AMP phosphodiesterase: PSEEN4971.
dATP <=> dADP. dATP + Pyruvate <=> dADP + Phosphoenolpyruvate (R01138, EC 2.7.1.40). Catalysed by pyruvate kinase: pykA, pykF.
dADP <=> dAMP. ATP + dAMP <=> ADP + dADP (R01547, EC 2.7.4.3). Catalysed by adenylate kinase: adk.
dAMP <=> Deoxyadenosine. dAMP + H2O <=> Deoxyadenosine + Orthophosphate (R02088, EC 3.1.3.5). Catalysed by 5'-nucleotidase: PSEEN1936; 5'/3'-nucleotidase: surE.
Methanesulfonic acid <=> Sulfite. Methanesulfonic acid + Reduced FMN + Oxygen <=> FMN + Sulfite + H2O + Formaldehyde (R10206, EC 1.14.14.34, 1.14.14.5). Catalysed by FMN reductase: ssuE (PSEEN0217); alkanesulfonate monooxygenase: ssuD (PSEEN0219), PSEEN3421, PSEEN3428.
L-Methionine <=> Methanethiol. L-Methionine + H2O <=> Methanethiol + Ammonia + 2-Oxobutanoate (R00654, EC 4.4.1.11). Catalysed by methionine-gamma-lyase: mdeA (PSEEN4515).
L-Methionine <=> L-Methionine S-oxide. L-Methionine + Thioredoxin disulfide + H2O <=> L-Methionine S-oxide + Thioredoxin (R02025, EC 1.8.4.14). Catalysed by L-methionine (R)-S-oxide reductase: conserved hypothetical protein (PSEEN1588).
Cob(I)yrinate a,c diamide <=> Adenosyl cobyrinate a,c diamide. Cob(I)yrinate a,c diamide + ATP <=> Adenosyl cobyrinate a,c diamide + Triphosphate (R05220, EC 2.5.1.17). Catalysed by cob(I)alamin adenosyltransferase: PSEEN4473; cob(I)alamin adenosyltransferase: PSEEN1378.
1-(5'-Phosphoribosyl)-5-amino-4-imidazolecarboxamide <=> 5-Amino-4-imidazolecarboxyamide. 1-(5'-Phosphoribosyl)-5-amino-4-imidazolecarboxamide + Diphosphate <=> 5-Amino-4-imidazolecarboxyamide + 5-Phospho-alpha-D-ribose 1-diphosphate (R04378, EC 2.4.2.7). Catalysed by adenine phosphoribosyltransferase: apt.
Hypoxanthine <=> Adenine. Adenine + H2O <=> Hypoxanthine + Ammonia (R01244, EC 3.5.4.2). Catalysed by adenine deaminase: add (PSEEN0674).
IMP <=> Hypoxanthine. IMP + Diphosphate <=> Hypoxanthine + 5-Phospho-alpha-D-ribose 1-diphosphate (R01132, EC 2.4.2.8). Catalysed by hypoxanthine phosphoribosyltransferase: PSEEN0889.
Dimethylallyl diphosphate <=> tRNA containing 6-isopentenyladenosine. Dimethylallyl diphosphate + tRNA adenine <=> Diphosphate + tRNA containing 6-isopentenyladenosine (R01122, EC 2.5.1.75). Catalysed by tRNA dimethylallyltransferase: miaA (PSEEN4944).
3-Methyl-2-oxobutanoic acid <=> L-Valine. L-Valine + Pyruvate <=> 3-Methyl-2-oxobutanoic acid + L-Alanine (R01215, EC 2.6.1.66). Catalysed by alanine-synthesizing transaminase: PSEEN1583.
3-Methyl-2-oxobutanoic acid <=> L-Valine. L-Valine + H2O + NAD+ <=> 3-Methyl-2-oxobutanoic acid + Ammonia + NADH + H+ (R01434, EC 1.4.1.9). Catalysed by leucine dehydrogenase: PSEEN4606.
3-Methyl-2-oxobutanoic acid <=> [Dihydrolipoyllysine-residue (2-methylpropanoyl)transferase] S-(2-methylpropanoyl)dihydrolipoyllysine. 3-Methyl-2-oxobutanoic acid + Enzyme N6-(lipoyl)lysine <=> [Dihydrolipoyllysine-residue (2-methylpropanoyl)transferase] S-(2-methylpropanoyl)dihydrolipoyllysine + CO2 (R01701, EC 1.2.4.4). Catalysed by 2-oxoisovalerate dehydrogenase E1 component subunit alpha: bkdA1; 2-oxoisovalerate dehydrogenase E1 component subunit beta: bkdA2.
2-Oxobutanoate <=> 2-(alpha-Hydroxypropyl)thiamine diphosphate. 2-Oxobutanoate + Thiamin diphosphate <=> 2-(alpha-Hydroxypropyl)thiamine diphosphate + CO2 (R10996, EC 1.2.4.4). Catalysed by 2-oxoisovalerate dehydrogenase E1 component subunit alpha: bkdA1; 2-oxoisovalerate dehydrogenase E1 component subunit beta: bkdA2.
2-(alpha-Hydroxypropyl)thiamine diphosphate <=> Enzyme N6-(S-propyldihydrolipoyl)lysine. 2-(alpha-Hydroxypropyl)thiamine diphosphate + Enzyme N6-(lipoyl)lysine <=> Enzyme N6-(S-propyldihydrolipoyl)lysine + Thiamin diphosphate (R10997, EC 1.2.4.4). Catalysed by 2-oxoisovalerate dehydrogenase E1 component subunit alpha: bkdA1; 2-oxoisovalerate dehydrogenase E1 component subunit beta: bkdA2.
(S)-3-Methyl-2-oxopentanoic acid <=> L-Isoleucine. L-Isoleucine + NAD+ + H2O <=> (S)-3-Methyl-2-oxopentanoic acid + Ammonia + NADH + H+ (R02196, EC 1.4.1.9). Catalysed by leucine dehydrogenase: PSEEN4606.
(S)-3-Methyl-2-oxopentanoic acid <=> [Dihydrolipoyllysine-residue (2-methylpropanoyl)transferase] S-(2-methylbutanoyl)dihydrolipoyllysine. (S)-3-Methyl-2-oxopentanoic acid + Enzyme N6-(lipoyl)lysine <=> [Dihydrolipoyllysine-residue (2-methylpropanoyl)transferase] S-(2-methylbutanoyl)dihydrolipoyllysine + CO2 (R04225, EC 1.2.4.4). Catalysed by 2-oxoisovalerate dehydrogenase E1 component subunit alpha: bkdA1; 2-oxoisovalerate dehydrogenase E1 component subunit beta: bkdA2.
(S)-2-Methylbutanoyl-CoA <=> [Dihydrolipoyllysine-residue (2-methylpropanoyl)transferase] S-(2-methylbutanoyl)dihydrolipoyllysine. (S)-2-Methylbutanoyl-CoA + Enzyme N6-(dihydrolipoyl)lysine <=> CoA + [Dihydrolipoyllysine-residue (2-methylpropanoyl)transferase] S-(2-methylbutanoyl)dihydrolipoyllysine (R03174, EC 2.3.1.168). Catalysed by 2-oxoisovalerate dehydrogenase E2 component (dihydrolipoyl transacylase): bkdB.
D-Fructose <=> D-Fructose 6-phosphate. ATP + D-Fructose <=> ADP + D-Fructose 6-phosphate (R00760, EC 2.7.1.4). Catalysed by fructokinase: mtlZ (PSEEN1987).
D-Fructose 1-phosphate <=> Glycerone phosphate. D-Fructose 1-phosphate <=> Glycerone phosphate + D-Glyceraldehyde (R02568, EC 4.1.2.13). Catalysed by fructose-bisphosphate aldolase, class II: fda.
D-Fructose 1-phosphate <=> D-Fructose 1,6-bisphosphate. ATP + D-Fructose 1-phosphate <=> ADP + D-Fructose 1,6-bisphosphate (R13203, EC 2.7.1.56). Catalysed by 1-phosphofructokinase: PSEEN0933.
D-Fructose <=> D-Fructose 1-phosphate. Protein N(pi)-phospho-L-histidine + D-Fructose <=> Protein histidine + D-Fructose 1-phosphate (R03232, EC 2.7.1.202). Catalysed by fructose PTS system EIIBC or EIIC component: fruA (PSEEN0934).
beta-D-Glucose <=> beta-D-Glucose 6-phosphate. ATP + beta-D-Glucose <=> ADP + beta-D-Glucose 6-phosphate (R01600, EC 2.7.1.2). Catalysed by glucokinase: glk.
CTP <=> CMP. CTP + H2O <=> CMP + Diphosphate (R00515, EC 3.6.1.9, 3.6.1.-). Catalysed by nucleoside triphosphate diphosphatase: conserved hypothetical protein; nucleoside triphosphate pyrophosphatase: conserved hypothetical protein (PSEEN1077).
CMP <=> Cytosine. CMP + H2O <=> Cytosine + D-Ribose 5-phosphate (R00510, EC 3.2.2.10). Catalysed by pyrimidine/purine-5'-nucleotide nucleosidase: PSEEN2055.
CMP <=> Cytidine. CMP + H2O <=> Cytidine + Orthophosphate (R00511, EC 3.1.3.5). Catalysed by 5'-nucleotidase: PSEEN1936; 5'/3'-nucleotidase: surE.
Uracil <=> Cytosine. Cytosine + H2O <=> Uracil + Ammonia (R00974, EC 3.5.4.1). Catalysed by cytosine/creatinine deaminase: PSEEN3598; cytosine/creatinine deaminase: ccd (PSEEN3052).
Cytidine <=> Cytosine. Cytidine + Orthophosphate <=> Cytosine + alpha-D-Ribose 1-phosphate (R02296, EC 2.4.2.2). Catalysed by purine/pyrimidine-nucleoside phosphorylase: PSEEN1810.
CDP <=> CMP. ATP + CMP <=> ADP + CDP (R00512, EC 2.7.4.25). Catalysed by CMP/dCMP kinase: cmk (PSEEN1491).
dUDP <=> dUMP. ATP + dUMP <=> ADP + dUDP (R02098, EC 2.7.4.9). Catalysed by dTMP kinase: tmk.
L-Serine <=> Dehydroalanine. L-Serine <=> Dehydroalanine + H2O (R00590, EC 4.3.1.17). Catalysed by L-serine dehydratase: sda-3, sdaA-2, sdaA; L-serine/L-threonine ammonia-lyase: PSEEN2008.
L-Serine <=> 5,10-Methylenetetrahydromethanopterin. L-Serine + 5,6,7,8-Tetrahydromethanopterin <=> 5,10-Methylenetetrahydromethanopterin + Glycine + H2O (R09099, EC 2.1.2.1). Catalysed by glycine hydroxymethyltransferase: glyA-1, glyA-3, glyA-2.
D-Glycerate <=> 2-Hydroxy-3-oxopropanoate. D-Glycerate + NAD+ <=> 2-Hydroxy-3-oxopropanoate + NADH + H+ (R01745, EC 1.1.1.60). Catalysed by 2-hydroxy-3-oxopropionate reductase: glxR (PSEEN1670).
D-Glycerate <=> 2-Hydroxy-3-oxopropanoate. D-Glycerate + NADP+ <=> 2-Hydroxy-3-oxopropanoate + NADPH + H+ (R01747, EC 1.1.1.60). Catalysed by 2-hydroxy-3-oxopropionate reductase: glxR.
Chitin <=> N-Acetyl-D-glucosamine. Chitin + H2O <=> N-Acetyl-D-glucosamine + Chitin (R01206, EC 3.2.1.14). Catalysed by chitinase: chiC (PSEEN2568).
N-Acetyl-D-glucosamine <=> N-Acetyl-alpha-D-glucosamine 1-phosphate. N-Acetyl-D-glucosamine + ATP <=> N-Acetyl-alpha-D-glucosamine 1-phosphate + ADP (R08968, EC 2.7.1.162, 2.7.1.-). Catalysed by N-acetylmuramate 1-kinase: PSEEN0432.
Chitin <=> Chitobiose. Chitin + H2O <=> Chitobiose + Chitin (R02334, EC 3.2.1.14). Catalysed by chitinase: chiC.
Chitobiose <=> N-Acetyl-D-glucosamine. Chitobiose + H2O <=> 2 N-Acetyl-D-glucosamine (R00022, EC 3.2.1.52). Catalysed by beta-N-acetylhexosaminidase: PSEEN3718.
Uroporphyrinogen I <=> Coproporphyrinogen I. Uroporphyrinogen I <=> Coproporphyrinogen I + 4 CO2 (R04972, EC 4.1.1.37). Catalysed by uroporphyrinogen decarboxylase: hemE.
Protoporphyrin <=> Magnesium protoporphyrin. ATP + Protoporphyrin + Magnesium cation + H2O <=> ADP + Orthophosphate + Magnesium protoporphyrin + 2 H+ (R03877, EC 6.6.1.1). Catalysed by magnesium chelatase subunit I: PSEEN2434.
Heme <=> Heme O. Heme + H2O + trans,trans-Farnesyl diphosphate <=> Heme O + Diphosphate (R07411, EC 2.5.1.141). Catalysed by heme o synthase: PSEEN0064, cyoE (PSEEN0960).
Heme O <=> Heme A. Heme O + H2O + 2 Acceptor <=> Heme A + 2 Reduced acceptor (R07412, EC 1.17.99.9). Catalysed by heme a synthase: PSEEN0063.
Hydroxyproline <=> L-1-Pyrroline-3-hydroxy-5-carboxylate. Hydroxyproline + NAD+ <=> L-1-Pyrroline-3-hydroxy-5-carboxylate + NADH + H+ (R03291, EC 1.5.1.2). Catalysed by pyrroline-5-carboxylate reductase: proC.
Hydroxyproline <=> L-1-Pyrroline-3-hydroxy-5-carboxylate. Hydroxyproline + NADP+ <=> L-1-Pyrroline-3-hydroxy-5-carboxylate + NADPH + H+ (R03293, EC 1.5.1.2). Catalysed by pyrroline-5-carboxylate reductase: proC.
alpha-D-Ribose 1-phosphate <=> D-Ribose 5-phosphate (R01057, EC 5.4.2.2). Catalysed by phosphoglucomutase: pgm; phosphomannomutase / phosphoglucomutase: algC.
UMP <=> UTP. UTP + H2O <=> UMP + Diphosphate (R00662, EC 3.6.1.9, 3.6.1.-). Catalysed by nucleoside triphosphate diphosphatase: conserved hypothetical protein; nucleoside triphosphate pyrophosphatase: conserved hypothetical protein; UTP pyrophosphatase: PSEEN5016.
UMP <=> Uridine. UMP + H2O <=> Uridine + Orthophosphate (R00963, EC 3.1.3.5). Catalysed by 5'-nucleotidase: PSEEN1936; 5'/3'-nucleotidase: surE.
UMP <=> Uracil. UMP + Diphosphate <=> Uracil + 5-Phospho-alpha-D-ribose 1-diphosphate (R00966, EC 2.4.2.9). Catalysed by uracil phosphoribosyltransferase: upp (PSEEN0888); pyrimidine operon attenuation protein / uracil phosphoribosyltransferase: PSEEN5060.
UMP <=> Uracil. UMP + H2O <=> Uracil + D-Ribose 5-phosphate (R12955, EC 3.2.2.10). Catalysed by pyrimidine/purine-5'-nucleotide nucleosidase: PSEEN2055.
Riboflavin <=> FMN. FMN + H2O <=> Riboflavin + Orthophosphate (R00548, EC 3.1.3.102). Catalysed by FMN hydrolase / 5-amino-6-(5-phospho-D-ribitylamino)uracil phosphatase: PSEEN5369.
Thiamin diphosphate <=> Thiamin monophosphate. Thiamin diphosphate + H2O <=> Thiamin monophosphate + Orthophosphate (R00615, EC 3.6.1.-). Catalysed by ribosome biogenesis GTPase / thiamine phosphate phosphatase: PSEEN4955.
Thiamin diphosphate <=> Thiamin triphosphate. Thiamin diphosphate + ADP <=> Thiamin triphosphate + AMP (R11319, EC 2.7.4.3). Catalysed by adenylate kinase: adk.
Inositol 1-phosphate <=> myo-Inositol. Inositol 1-phosphate + H2O <=> myo-Inositol + Orthophosphate (R01185, EC 3.1.3.25). Catalysed by myo-inositol-1(or 4)-monophosphatase: suhB.
Menaquinone <=> Menaquinol. Menaquinone + H+ + NADH <=> Menaquinol + NAD+ (R02964, EC 1.6.5.2). Catalysed by NAD(P)H dehydrogenase (quinone): PSEEN2157, PSEEN2559, PSEEN3245; NAD(P)H dehydrogenase (quinone): PSEEN1353.
4-Hydroxybenzoate <=> 3,4-Dihydroxybenzoate. 4-Hydroxybenzoate + Oxygen + NADPH + H+ <=> 3,4-Dihydroxybenzoate + NADP+ + H2O (R01298, EC 1.14.13.2). Catalysed by p-hydroxybenzoate 3-monooxygenase: pobA (PSEEN3048).
2-Polyprenyl-6-methoxyphenol <=> 2-Polyprenyl-6-methoxy-1,4-benzoquinone. 2-Polyprenyl-6-methoxyphenol + Oxygen <=> 2-Polyprenyl-6-methoxy-1,4-benzoquinone + H2O (R08773, EC 1.14.13.-). Catalysed by 2-octaprenyl-6-methoxyphenol hydroxylase: ubiH.
2-Polyprenyl-6-methoxy-1,4-benzoquinone <=> 2-Polyprenyl-3-methyl-6-methoxy-1,4-benzoquinone. 2-Polyprenyl-6-methoxy-1,4-benzoquinone + S-Adenosyl-L-methionine <=> 2-Polyprenyl-3-methyl-6-methoxy-1,4-benzoquinone + S-Adenosyl-L-homocysteine (R08774). Catalysed by demethylmenaquinone methyltransferase / 2-methoxy-6-polyprenyl-1,4-benzoquinol methylase: ubiE.
2-Polyprenyl-3-methyl-6-methoxy-1,4-benzoquinone <=> 2-Polyprenyl-3-methyl-5-hydroxy-6-methoxy-1,4-benzoquinone. 2-Polyprenyl-3-methyl-6-methoxy-1,4-benzoquinone + Reduced acceptor + Oxygen <=> 2-Polyprenyl-3-methyl-5-hydroxy-6-methoxy-1,4-benzoquinone + Acceptor + H2O (R08775, EC 1.14.13.-). Catalysed by 3-demethoxyubiquinol 3-hydroxylase: PSEEN0455.
Links Ubiquinol and Ubiquinone. 2 Ubiquinol + Oxygen + 4 H+ <=> 2 Ubiquinone + 2 H2O + 4 H+ (R11325, EC 7.1.1.7). Catalysed by cytochrome bd ubiquinol oxidase subunit I: cioA-2 (PSEEN2410), cioA (PSEEN4777); cytochrome bd ubiquinol oxidase subunit II: cioB-2 (PSEEN2411), cioB (PSEEN4776).
Links Ubiquinol and Ubiquinone. 2 Ubiquinol + Oxygen + 8 H+ <=> 2 Ubiquinone + 2 H2O + 8 H+ (R11335, EC 7.1.1.3). Catalysed by cytochrome o ubiquinol oxidase subunit II: cyoA (PSEEN0956); cytochrome o ubiquinol oxidase subunit I: cyoB (PSEEN0957).
Carboxynorspermidine <=> Norspermidine. Carboxynorspermidine <=> Norspermidine + CO2 (R09082, EC 4.1.1.96). Catalysed by carboxynorspermidine decarboxylase: nspC (PSEEN2366).
meso-2,6-Diaminoheptanedioate <=> UDP-N-acetylmuramoyl-L-alanyl-gamma-D-glutamyl-meso-2,6-diaminopimelate. ATP + UDP-N-acetylmuramoyl-L-alanyl-D-glutamate + meso-2,6-Diaminoheptanedioate <=> ADP + Orthophosphate + UDP-N-acetylmuramoyl-L-alanyl-gamma-D-glutamyl-meso-2,6-diaminopimelate (R02788, EC 6.3.2.13). Catalysed by UDP-N-acetylmuramoyl-L-alanyl-D-glutamate--2,6-diaminopimelate ligase: murE (PSEEN4490).
UDP-N-acetylmuramoyl-L-alanyl-gamma-D-glutamyl-meso-2,6-diaminopimelate <=> UDP-N-acetylmuramoyl-L-alanyl-D-glutamyl-6-carboxy-L-lysyl-D-alanyl-D-alanine. ATP + UDP-N-acetylmuramoyl-L-alanyl-gamma-D-glutamyl-meso-2,6-diaminopimelate + D-Alanyl-D-alanine <=> ADP + Orthophosphate + UDP-N-acetylmuramoyl-L-alanyl-D-glutamyl-6-carboxy-L-lysyl-D-alanyl-D-alanine (R04617, EC 6.3.2.10). Catalysed by UDP-N-acetylmuramoyl-tripeptide--D-alanyl-D-alanine ligase: murF (PSEEN4489).
UDP-N-acetylmuramoyl-L-alanyl-D-glutamyl-6-carboxy-L-lysyl-D-alanyl-D-alanine <=> Undecaprenyl-diphospho-N-acetylmuramoyl-L-alanyl-D-glutamyl-meso-2,6-diaminopimeloyl-D-alanyl-D-alanine. UDP-N-acetylmuramoyl-L-alanyl-D-glutamyl-6-carboxy-L-lysyl-D-alanyl-D-alanine + di-trans,poly-cis-Undecaprenyl phosphate <=> UMP + Undecaprenyl-diphospho-N-acetylmuramoyl-L-alanyl-D-glutamyl-meso-2,6-diaminopimeloyl-D-alanyl-D-alanine (R05630, EC 2.7.8.13). Catalysed by phospho-N-acetylmuramoyl-pentapeptide-transferase: mraY (PSEEN4488).
Undecaprenyl-diphospho-N-acetylmuramoyl-L-alanyl-D-glutamyl-meso-2,6-diaminopimeloyl-D-alanyl-D-alanine <=> Undecaprenyl-diphospho-N-acetylmuramoyl-(N-acetylglucosamine)-L-alanyl-D-glutamyl-meso-2,6-diaminopimeloyl-D-alanyl-D-alanine. Undecaprenyl-diphospho-N-acetylmuramoyl-L-alanyl-D-glutamyl-meso-2,6-diaminopimeloyl-D-alanyl-D-alanine + UDP-N-acetyl-alpha-D-glucosamine <=> Undecaprenyl-diphospho-N-acetylmuramoyl-(N-acetylglucosamine)-L-alanyl-D-glutamyl-meso-2,6-diaminopimeloyl-D-alanyl-D-alanine + UDP (R05032, EC 2.4.1.227). Catalysed by UDP-N-acetylglucosamine--N-acetylmuramyl-(pentapeptide) pyrophosphoryl-undecaprenol N-acetylglucosamine transferase: murG (PSEEN4485).
UDP-glucose <=> D-Glucose 1-phosphate. UDP-glucose + H2O <=> UMP + D-Glucose 1-phosphate (R00287, EC 3.6.1.9). Catalysed by nucleoside triphosphate diphosphatase: conserved hypothetical protein.
Cellobiose <=> D-Glucose. Cellobiose + H2O <=> 2 D-Glucose (R00306, EC 3.2.1.21). Catalysed by beta-glucosidase: bglX.
Cellodextrin <=> Cellobiose. Cellodextrin + (n-2) H2O <=> (n-2) D-Glucose + Cellobiose (R02887, EC 3.2.1.21). Catalysed by beta-glucosidase: bglX.
beta-D-Glucoside <=> D-Glucose. beta-D-Glucoside + H2O <=> D-Glucose + ROH (R03527, EC 3.2.1.21). Catalysed by beta-glucosidase: bglX.
D-Glucuronolactone <=> D-Glucarate. D-Glucuronolactone + NAD+ + 2 H2O <=> D-Glucarate + NADH + H+ (R02957, EC 1.2.1.3). Catalysed by aldehyde dehydrogenase (NAD+): PSEEN2586.
D-Glucarate <=> 5-Dehydro-4-deoxy-D-glucarate. D-Glucarate <=> 5-Dehydro-4-deoxy-D-glucarate + H2O (R02752, EC 4.2.1.40). Catalysed by glucarate dehydratase: gudD (PSEEN0731).
5-Dehydro-4-deoxy-D-glucarate <=> 2,5-Dioxopentanoate. 5-Dehydro-4-deoxy-D-glucarate <=> 2,5-Dioxopentanoate + H2O + CO2 (R02279, EC 4.2.1.41). Catalysed by 5-dehydro-4-deoxyglucarate dehydratase: kdgD (PSEEN2658).
D-Glucarate <=> 2-Dehydro-3-deoxy-D-glucarate. D-Glucarate <=> 2-Dehydro-3-deoxy-D-glucarate + H2O (R08056, EC 4.2.1.40). Catalysed by glucarate dehydratase: gudD.
O-Succinyl-L-homoserine <=> L-Homocysteine. O-Succinyl-L-homoserine + Hydrogen sulfide <=> L-Homocysteine + Succinate (R01288, EC 2.5.1.-). Catalysed by O-succinylhomoserine sulfhydrylase: metZ (PSEEN1696).
Toluate <=> cis-1,2-Dihydroxy-4-methylcyclohexa-3,5-diene-1-carboxylate. Toluate + Oxygen + NADPH + H+ <=> cis-1,2-Dihydroxy-4-methylcyclohexa-3,5-diene-1-carboxylate + NADP+ (R05291, EC 1.14.12.-). Catalysed by benzoate/toluate 1,2-dioxygenase subunit alpha: benA; benzoate/toluate 1,2-dioxygenase subunit beta: benB; benzoate/toluate 1,2-dioxygenase reductase component: benC.
cis-1,2-Dihydroxy-4-methylcyclohexa-3,5-diene-1-carboxylate <=> 4-Methylcatechol. cis-1,2-Dihydroxy-4-methylcyclohexa-3,5-diene-1-carboxylate + NADP+ <=> 4-Methylcatechol + CO2 + NADPH + H+ (R05293, EC 1.3.1.67). Catalysed by dihydroxycyclohexadiene carboxylate dehydrogenase: benD.
Indolepyruvate <=> Indole-3-acetaldehyde. Indolepyruvate <=> Indole-3-acetaldehyde + CO2 (R01974, EC 4.1.1.74). Catalysed by indolepyruvate decarboxylase: PSEEN2115.
Indole-3-acetaldehyde <=> Indole-3-acetate. Indole-3-acetaldehyde + NAD+ + H2O <=> Indole-3-acetate + NADH + H+ (R02678, EC 1.2.1.3). Catalysed by aldehyde dehydrogenase (NAD+): PSEEN2586.
(Indol-3-yl)acetamide <=> Indole-3-acetate. (Indol-3-yl)acetamide + H2O <=> Indole-3-acetate + Ammonia (R03096, EC 3.5.1.4). Catalysed by amidase: PSEEN2010, PSEEN2156.
3-Indoleacetonitrile <=> Indole-3-acetate. 3-Indoleacetonitrile + 2 H2O <=> Indole-3-acetate + Ammonia (R03093, EC 3.5.5.1). Catalysed by nitrilase: PSEEN3513.
4-Hydroxybenzoyl-CoA <=> 4-Hydroxybenzoate. 4-Hydroxybenzoyl-CoA + H2O <=> 4-Hydroxybenzoate + CoA (R01301, EC 3.1.2.23). Catalysed by 4-hydroxybenzoyl-CoA thioesterase: PSEEN4091.
Phenylacetyl-CoA <=> Phenylacetic acid. Phenylacetyl-CoA + H2O <=> Phenylacetic acid + CoA (R09840, EC 3.1.2.-). Catalysed by acyl-CoA thioesterase: paaD (PSEEN2794).
3,4-Dihydroxyphenylacetaldehyde <=> 3,4-Dihydroxyphenylacetate. 3,4-Dihydroxyphenylacetaldehyde + NAD+ + H2O <=> 3,4-Dihydroxyphenylacetate + NADH + H+ (R03300, EC 1.2.1.39). Catalysed by phenylacetaldehyde dehydrogenase: PSEEN2978, PSEEN3107.
3-Hydroxyanthranilate <=> Cinnavalininate. 2 3-Hydroxyanthranilate + 4 Oxygen <=> Cinnavalininate + 2 Superoxide + 2 Hydrogen peroxide + 2 H+ (R02670, EC 1.11.1.21, 1.11.1.6). Catalysed by catalase: katA (PSEEN0517), PSEEN2069, katB (PSEEN2810); catalase-peroxidase: katG.
Nicotinate D-ribonucleotide <=> Nicotinate. Nicotinate D-ribonucleotide + Diphosphate + ADP + Orthophosphate <=> Nicotinate + 5-Phospho-alpha-D-ribose 1-diphosphate + ATP + H2O + H+ (R01724, EC 6.3.4.21). Catalysed by nicotinate phosphoribosyltransferase: pncB-2 (PSEEN2058), pncB-1 (PSEEN4919).
Nicotinate <=> Nicotinamide. Nicotinamide + H2O <=> Nicotinate + Ammonia (R01268, EC 3.5.1.19). Catalysed by nicotinamidase/pyrazinamidase: PSEEN2059.
Nicotinate D-ribonucleotide <=> Deamino-NAD+. Deamino-NAD+ + H2O <=> AMP + Nicotinate D-ribonucleotide (R03004, EC 3.6.1.22, 3.6.1.9). Catalysed by NAD+ diphosphatase: PSEEN2184; nucleoside triphosphate diphosphatase: conserved hypothetical protein.
Nicotinate D-ribonucleotide <=> Nicotinate D-ribonucleoside. Nicotinate D-ribonucleotide + H2O <=> Nicotinate D-ribonucleoside + Orthophosphate (R03346, EC 3.1.3.5). Catalysed by 5'-nucleotidase: PSEEN1936; 5'/3'-nucleotidase: surE.
NAD+ <=> NADP+. ATP + NAD+ <=> ADP + NADP+ (R00104, EC 2.7.1.23). Catalysed by NAD+ kinase: PSEEN1708.
NAD+ <=> NADP+. NADPH + NAD+ <=> NADP+ + NADH (R00112, EC 1.6.1.1). Catalysed by NAD(P) transhydrogenase: sthA (PSEEN3711).
NAD+ <=> Nicotinamide. NAD+ + Histone N6-acetyl-L-lysine + H2O <=> Nicotinamide + Histone-L-lysine + O-Acetyl-ADP-ribose + H+ (R10633, EC 2.3.1.286). Catalysed by NAD-dependent protein deacetylase/lipoamidase: PSEEN2337.
NAD+ <=> Nicotinamide. NAD+ + Protein N6-acetyl-L-lysine + H2O <=> Nicotinamide + Protein lysine + O-Acetyl-ADP-ribose + H+ (R10634, EC 2.3.1.286). Catalysed by NAD-dependent protein deacetylase/lipoamidase: PSEEN2337.
NAD+ <=> NADP+. NADPH + NAD+ + H+ <=> NADP+ + NADH + H+ (R13176, EC 7.1.1.1). Catalysed by proton-translocating NAD(P)+ transhydrogenase subunit alpha: pntAB (PSEEN0115), pntAA (PSEEN0116); proton-translocating NAD(P)+ transhydrogenase subunit beta: pntB (PSEEN0114).

This pathway is Metabolic pathways - Pseudomonas entomophila.
KEGG pathway pen01100
